1639.993 (emmamglass/PATHGENN): Alanine, aspartate and glutamate metabolism
Organism: Listeria monocytogenes
20 reactions and 30 genes.
The model file names no subsystems; reactions are grouped by the subsystem or pathway that their identifiers have in BiGG, VMH, KEGG or MetaCyc, so a group may be only a fragment of its pathway.
Gene identifiers with a prefix, such as cthm:CFE_0449, appear to be sequence matches in KEGG and can belong to other species.

reaction | equation | compartment | EC | gene rule | PMID
2-Oxosuccinamate amidohydrolase | 2-Oxosuccinamate + H2O ⇌ Oxaloacetate + NH3 | cytosol | 3.5.1.-, 3.5.1.3 | cthm:CFE_0449 or lmt:LMRG_02589 or liw:AX25_09275 | -
2-oxoglutarate-glutamate aminotransferase | 2-Oxoglutarate + L-Aspartate ⇌ L-Glutamate + Oxaloacetate | cytosol | 2.6.1.1 | pfu:PF0522 or lmn:LM5578_2098 | -
Glucosamine--Fructose-6-Phosphate Aminotransferase (Isomerizing) | L-Glutamine + D-fructose-6-phosphate ⇌ D-Glucosamine phosphate + L-Glutamate | cytosol | 2.6.1.16 | aar:Acear_2105 or lmt:LMRG_00415 or pseg:D3H65_15160 | -
ALT | 2-Oxoglutarate + L-Alanine ⇌ Pyruvate + L-Glutamate | cytosol | 2.6.1.2 | lrn:CMV25_06685 | -
L-Alanine:NAD+ oxidoreductase (deaminating) | H2O + NAD + L-Alanine ⇌ NADH + NH3 + Pyruvate + H+ | cytosol | 1.4.1.1 | lmo:lmo1579 | -
Glutamate Dehydrogenase 2 | H2O + NADP + L-Glutamate ⇌ NADPH + NH3 + 2-Oxoglutarate + H+ | cytosol | 1.4.1.3, 1.4.1.4 | mbj:KQ51_01037 or lmt:LMRG_02537 or lmo:lmo0560 or lmt:LMRG_02538 | -
2-Oxoglutaramate amidohydrolase | 2-Oxoglutaramate + H2O ⇌ NH3 + 2-Oxoglutarate | cytosol | 3.5.1.-, 3.5.1.111, 3.5.1.3 | cthm:CFE_0449 or lmt:LMRG_02589 or liw:AX25_09275 | -
GOGAT | NADP + 2 L-Glutamate ⇌ NADPH + 2-Oxoglutarate + L-Glutamine + H+ | cytosol | 1.4.1.13 | lmt:LMRG_02537 or lmt:LMRG_02538 | -
GLUN | H2O + L-Glutamine → NH3 + L-Glutamate | cytosol | 3.5.1.2, 3.5.1.38, 6.3.5.4 | lmo:lmo1836 or lmt:LMRG_00982 or haxi:HAALTHF_04080n | -
Glutamate-Ammonia Ligase | ATP + NH3 + L-Glutamate → ADP + Phosphate + L-Glutamine + H+ | cytosol | 6.3.1.2 | lmo:lmo1299 | -
AS | H2O + ATP + L-Aspartate + L-Glutamine → PPi + AMP + L-Glutamate + 2 H+ + L-Asparagine | cytosol | 6.3.5.4 | lmo:lmo1663 | -
GLUDC | L-Glutamate + H+ → GABA + CO2 | cytosol | 4.1.1.15 | lmn:LM5578_2629 or lmn:LM5578_0480 or lmt:LMRG_01479 | -
ASNN | L-Asparagine + H2O → NH3 + L-Aspartate | cytosol | 3.5.1.1, 3.5.1.38 | lmo:lmo1940 or lec:LGMK_02530 | -
L-Aspartate ammonia-lyase | L-Aspartate ⇌ NH3 + Fumarate | cytosol | 3.5.1.38, 4.3.1.1 | nev:NTE_00759 | -
2-(Nomega-L-arginino)succinate arginine-lyase (fumarate-forming) | L-Argininosuccinate ⇌ L-Arginine + Fumarate | cytosol | 4.3.2.1 | lmt:LMRG_01242 or cbol:CGC65_22565 | -
L-ASPARTATE-OXIDASE-RXN | H2O + O2 + L-Aspartate → NH3 + H2O2 + Oxaloacetate | cytosol | 1.4.3.16, 1.4.3.2 | lmt:LMRG_01172 | -
ARGSS | ATP + L-Aspartate + Citrulline → PPi + AMP + 2 H+ + L-Argininosuccinate | cytosol | 6.3.4.5 | lmt:LMRG_01241 | -
Succinate-Semialdehyde Dehydrogenase (Nad(P)+) | 4-Oxobutanoate + H2O + NADP ⇌ NADPH + Succinate + 2 H+ | cytosol | 1.2.1.16, 1.2.1.79 | lmoc:LMOSLCC5850_0916 | -
Succinate-semialdehyde dehydrogenase | H2O + NAD + 4-Oxobutanoate ⇌ NADH + Succinate + 2 H+ | cytosol | 1.2.1.16, 1.2.1.24 | lmoc:LMOSLCC5850_0916 | -
(S)-1-Pyrroline-5-Carboxylate:Nadp+ Oxidoreductase | 2 H2O + NADP + 1-Pyrroline-5-carboxylate → NADPH + L-Glutamate + H+ | cytosol | 1.5.1.12 | - | -